One subsystem of The Consensus Genome-Scale Metabolic Model of Yeast (SysBioChalmers/overflow), a genome-scale metabolic model of Saccharomyces cerevisiae S288C: 80 reactions.

- phosphatidate (1-16:0, 2-16:1) [endoplasmic reticulum membrane] => phosphatidate (1-16:0, 2-16:1) [vacuolar membrane]. phosphatidate (1-16:0, 2-16:1) transport, ER membrane-vacuolar membrane, no gene assigned.
- phosphatidate (1-16:0, 2-16:1) [vacuolar membrane] => phosphatidate (1-16:0, 2-16:1) [endoplasmic reticulum membrane]. phosphatidate (1-16:0, 2-16:1) transport, ER membrane-vacuolar membrane (reversible), no gene assigned.
- phosphatidate (1-16:1, 2-16:1) [endoplasmic reticulum membrane] => phosphatidate (1-16:1, 2-16:1) [vacuolar membrane]. phosphatidate (1-16:1, 2-16:1) transport, ER membrane-vacuolar membrane, no gene assigned.
- phosphatidate (1-16:1, 2-16:1) [vacuolar membrane] => phosphatidate (1-16:1, 2-16:1) [endoplasmic reticulum membrane]. phosphatidate (1-16:1, 2-16:1) transport, ER membrane-vacuolar membrane (reversible), no gene assigned.
- phosphatidate (1-18:0, 2-16:1) [endoplasmic reticulum membrane] => phosphatidate (1-18:0, 2-16:1) [vacuolar membrane]. phosphatidate (1-18:0, 2-16:1) transport, ER membrane-vacuolar membrane, no gene assigned.
- phosphatidate (1-18:0, 2-16:1) [vacuolar membrane] => phosphatidate (1-18:0, 2-16:1) [endoplasmic reticulum membrane]. phosphatidate (1-18:0, 2-16:1) transport, ER membrane-vacuolar membrane (reversible), no gene assigned.
- phosphatidate (1-18:1, 2-16:1) [endoplasmic reticulum membrane] => phosphatidate (1-18:1, 2-16:1) [vacuolar membrane]. phosphatidate (1-18:1, 2-16:1) transport, ER membrane-vacuolar membrane, no gene assigned.
- phosphatidate (1-18:1, 2-16:1) [vacuolar membrane] => phosphatidate (1-18:1, 2-16:1) [endoplasmic reticulum membrane]. phosphatidate (1-18:1, 2-16:1) transport, ER membrane-vacuolar membrane (reversible), no gene assigned.
- phosphatidate (1-16:0, 2-18:1) [endoplasmic reticulum membrane] => phosphatidate (1-16:0, 2-18:1) [vacuolar membrane]. phosphatidate (1-16:0, 2-18:1) transport, ER membrane-vacuolar membrane, no gene assigned.
- phosphatidate (1-16:0, 2-18:1) [vacuolar membrane] => phosphatidate (1-16:0, 2-18:1) [endoplasmic reticulum membrane]. phosphatidate (1-16:0, 2-18:1) transport, ER membrane-vacuolar membrane (reversible), no gene assigned.
- phosphatidate (1-16:1, 2-18:1) [endoplasmic reticulum membrane] => phosphatidate (1-16:1, 2-18:1) [vacuolar membrane]. phosphatidate (1-16:1, 2-18:1) transport, ER membrane-vacuolar membrane, no gene assigned.
- phosphatidate (1-16:1, 2-18:1) [vacuolar membrane] => phosphatidate (1-16:1, 2-18:1) [endoplasmic reticulum membrane]. phosphatidate (1-16:1, 2-18:1) transport, ER membrane-vacuolar membrane (reversible), no gene assigned.
- phosphatidate (1-18:0, 2-18:1) [endoplasmic reticulum membrane] => phosphatidate (1-18:0, 2-18:1) [vacuolar membrane]. phosphatidate (1-18:0, 2-18:1) transport, ER membrane-vacuolar membrane, no gene assigned.
- phosphatidate (1-18:0, 2-18:1) [vacuolar membrane] => phosphatidate (1-18:0, 2-18:1) [endoplasmic reticulum membrane]. phosphatidate (1-18:0, 2-18:1) transport, ER membrane-vacuolar membrane (reversible), no gene assigned.
- phosphatidate (1-18:1, 2-18:1) [endoplasmic reticulum membrane] => phosphatidate (1-18:1, 2-18:1) [vacuolar membrane]. phosphatidate (1-18:1, 2-18:1) transport, ER membrane-vacuolar membrane, no gene assigned.
- phosphatidate (1-18:1, 2-18:1) [vacuolar membrane] => phosphatidate (1-18:1, 2-18:1) [endoplasmic reticulum membrane]. phosphatidate (1-18:1, 2-18:1) transport, ER membrane-vacuolar membrane (reversible), no gene assigned.
- 1-phosphatidyl-1D-myo-inositol (1-16:0, 2-16:1) [endoplasmic reticulum membrane] => 1-phosphatidyl-1D-myo-inositol (1-16:0, 2-16:1) [vacuolar membrane]. 1-phosphatidyl-1D-myo-inositol (1-16:0, 2-16:1) transport, ER membrane-vacuolar membrane, no gene assigned.
- 1-phosphatidyl-1D-myo-inositol (1-16:0, 2-16:1) [vacuolar membrane] => 1-phosphatidyl-1D-myo-inositol (1-16:0, 2-16:1) [endoplasmic reticulum membrane]. 1-phosphatidyl-1D-myo-inositol (1-16:0, 2-16:1) transport, ER membrane-vacuolar membrane (reversible), no gene assigned.
- 1-phosphatidyl-1D-myo-inositol (1-16:1, 2-16:1) [endoplasmic reticulum membrane] => 1-phosphatidyl-1D-myo-inositol (1-16:1, 2-16:1) [vacuolar membrane]. 1-phosphatidyl-1D-myo-inositol (1-16:1, 2-16:1) transport, ER membrane-vacuolar membrane, no gene assigned.
- 1-phosphatidyl-1D-myo-inositol (1-16:1, 2-16:1) [vacuolar membrane] => 1-phosphatidyl-1D-myo-inositol (1-16:1, 2-16:1) [endoplasmic reticulum membrane]. 1-phosphatidyl-1D-myo-inositol (1-16:1, 2-16:1) transport, ER membrane-vacuolar membrane (reversible), no gene assigned.
- 1-phosphatidyl-1D-myo-inositol (1-18:0, 2-16:1) [endoplasmic reticulum membrane] => 1-phosphatidyl-1D-myo-inositol (1-18:0, 2-16:1) [vacuolar membrane]. 1-phosphatidyl-1D-myo-inositol (1-18:0, 2-16:1) transport, ER membrane-vacuolar membrane, no gene assigned.
- 1-phosphatidyl-1D-myo-inositol (1-18:0, 2-16:1) [vacuolar membrane] => 1-phosphatidyl-1D-myo-inositol (1-18:0, 2-16:1) [endoplasmic reticulum membrane]. 1-phosphatidyl-1D-myo-inositol (1-18:0, 2-16:1) transport, ER membrane-vacuolar membrane (reversible), no gene assigned.
- 1-phosphatidyl-1D-myo-inositol (1-18:1, 2-16:1) [endoplasmic reticulum membrane] => 1-phosphatidyl-1D-myo-inositol (1-18:1, 2-16:1) [vacuolar membrane]. 1-phosphatidyl-1D-myo-inositol (1-18:1, 2-16:1) transport, ER membrane-vacuolar membrane, no gene assigned.
- 1-phosphatidyl-1D-myo-inositol (1-18:1, 2-16:1) [vacuolar membrane] => 1-phosphatidyl-1D-myo-inositol (1-18:1, 2-16:1) [endoplasmic reticulum membrane]. 1-phosphatidyl-1D-myo-inositol (1-18:1, 2-16:1) transport, ER membrane-vacuolar membrane (reversible), no gene assigned.
- 1-phosphatidyl-1D-myo-inositol (1-16:0, 2-18:1) [endoplasmic reticulum membrane] => 1-phosphatidyl-1D-myo-inositol (1-16:0, 2-18:1) [vacuolar membrane]. 1-phosphatidyl-1D-myo-inositol (1-16:0, 2-18:1) transport, ER membrane-vacuolar membrane, no gene assigned.
- 1-phosphatidyl-1D-myo-inositol (1-16:0, 2-18:1) [vacuolar membrane] => 1-phosphatidyl-1D-myo-inositol (1-16:0, 2-18:1) [endoplasmic reticulum membrane]. 1-phosphatidyl-1D-myo-inositol (1-16:0, 2-18:1) transport, ER membrane-vacuolar membrane (reversible), no gene assigned.
- 1-phosphatidyl-1D-myo-inositol (1-16:1, 2-18:1) [endoplasmic reticulum membrane] => 1-phosphatidyl-1D-myo-inositol (1-16:1, 2-18:1) [vacuolar membrane]. 1-phosphatidyl-1D-myo-inositol (1-16:1, 2-18:1) transport, ER membrane-vacuolar membrane, no gene assigned.
- 1-phosphatidyl-1D-myo-inositol (1-16:1, 2-18:1) [vacuolar membrane] => 1-phosphatidyl-1D-myo-inositol (1-16:1, 2-18:1) [endoplasmic reticulum membrane]. 1-phosphatidyl-1D-myo-inositol (1-16:1, 2-18:1) transport, ER membrane-vacuolar membrane (reversible), no gene assigned.
- 1-phosphatidyl-1D-myo-inositol (1-18:0, 2-18:1) [endoplasmic reticulum membrane] => 1-phosphatidyl-1D-myo-inositol (1-18:0, 2-18:1) [vacuolar membrane]. 1-phosphatidyl-1D-myo-inositol (1-18:0, 2-18:1) transport, ER membrane-vacuolar membrane, no gene assigned.
- 1-phosphatidyl-1D-myo-inositol (1-18:0, 2-18:1) [vacuolar membrane] => 1-phosphatidyl-1D-myo-inositol (1-18:0, 2-18:1) [endoplasmic reticulum membrane]. 1-phosphatidyl-1D-myo-inositol (1-18:0, 2-18:1) transport, ER membrane-vacuolar membrane (reversible), no gene assigned.
- 1-phosphatidyl-1D-myo-inositol (1-18:1, 2-18:1) [endoplasmic reticulum membrane] => 1-phosphatidyl-1D-myo-inositol (1-18:1, 2-18:1) [vacuolar membrane]. 1-phosphatidyl-1D-myo-inositol (1-18:1, 2-18:1) transport, ER membrane-vacuolar membrane, no gene assigned.
- 1-phosphatidyl-1D-myo-inositol (1-18:1, 2-18:1) [vacuolar membrane] => 1-phosphatidyl-1D-myo-inositol (1-18:1, 2-18:1) [endoplasmic reticulum membrane]. 1-phosphatidyl-1D-myo-inositol (1-18:1, 2-18:1) transport, ER membrane-vacuolar membrane (reversible), no gene assigned.
- phosphatidyl-L-serine (1-16:0, 2-16:1) [endoplasmic reticulum membrane] => phosphatidyl-L-serine (1-16:0, 2-16:1) [vacuolar membrane]. phosphatidyl-L-serine (1-16:0, 2-16:1) transport, ER membrane-vacuolar membrane, no gene assigned.
- phosphatidyl-L-serine (1-16:0, 2-16:1) [vacuolar membrane] => phosphatidyl-L-serine (1-16:0, 2-16:1) [endoplasmic reticulum membrane]. phosphatidyl-L-serine (1-16:0, 2-16:1) transport, ER membrane-vacuolar membrane (reversible), no gene assigned.
- phosphatidyl-L-serine (1-16:1, 2-16:1) [endoplasmic reticulum membrane] => phosphatidyl-L-serine (1-16:1, 2-16:1) [vacuolar membrane]. phosphatidyl-L-serine (1-16:1, 2-16:1) transport, ER membrane-vacuolar membrane, no gene assigned.
- phosphatidyl-L-serine (1-16:1, 2-16:1) [vacuolar membrane] => phosphatidyl-L-serine (1-16:1, 2-16:1) [endoplasmic reticulum membrane]. phosphatidyl-L-serine (1-16:1, 2-16:1) transport, ER membrane-vacuolar membrane (reversible), no gene assigned.
- phosphatidyl-L-serine (1-18:0, 2-16:1) [endoplasmic reticulum membrane] => phosphatidyl-L-serine (1-18:0, 2-16:1) [vacuolar membrane]. phosphatidyl-L-serine (1-18:0, 2-16:1) transport, ER membrane-vacuolar membrane, no gene assigned.
- phosphatidyl-L-serine (1-18:0, 2-16:1) [vacuolar membrane] => phosphatidyl-L-serine (1-18:0, 2-16:1) [endoplasmic reticulum membrane]. phosphatidyl-L-serine (1-18:0, 2-16:1) transport, ER membrane-vacuolar membrane (reversible), no gene assigned.
- phosphatidyl-L-serine (1-18:1, 2-16:1) [endoplasmic reticulum membrane] => phosphatidyl-L-serine (1-18:1, 2-16:1) [vacuolar membrane]. phosphatidyl-L-serine (1-18:1, 2-16:1) transport, ER membrane-vacuolar membrane, no gene assigned.
- phosphatidyl-L-serine (1-18:1, 2-16:1) [vacuolar membrane] => phosphatidyl-L-serine (1-18:1, 2-16:1) [endoplasmic reticulum membrane]. phosphatidyl-L-serine (1-18:1, 2-16:1) transport, ER membrane-vacuolar membrane (reversible), no gene assigned.
- phosphatidyl-L-serine (1-16:0, 2-18:1) [endoplasmic reticulum membrane] => phosphatidyl-L-serine (1-16:0, 2-18:1) [vacuolar membrane]. phosphatidyl-L-serine (1-16:0, 2-18:1) transport, ER membrane-vacuolar membrane, no gene assigned.
- phosphatidyl-L-serine (1-16:0, 2-18:1) [vacuolar membrane] => phosphatidyl-L-serine (1-16:0, 2-18:1) [endoplasmic reticulum membrane]. phosphatidyl-L-serine (1-16:0, 2-18:1) transport, ER membrane-vacuolar membrane (reversible), no gene assigned.
- phosphatidyl-L-serine (1-16:1, 2-18:1) [endoplasmic reticulum membrane] => phosphatidyl-L-serine (1-16:1, 2-18:1) [vacuolar membrane]. phosphatidyl-L-serine (1-16:1, 2-18:1) transport, ER membrane-vacuolar membrane, no gene assigned.
- phosphatidyl-L-serine (1-16:1, 2-18:1) [vacuolar membrane] => phosphatidyl-L-serine (1-16:1, 2-18:1) [endoplasmic reticulum membrane]. phosphatidyl-L-serine (1-16:1, 2-18:1) transport, ER membrane-vacuolar membrane (reversible), no gene assigned.
- phosphatidyl-L-serine (1-18:0, 2-18:1) [endoplasmic reticulum membrane] => phosphatidyl-L-serine (1-18:0, 2-18:1) [vacuolar membrane]. phosphatidyl-L-serine (1-18:0, 2-18:1) transport, ER membrane-vacuolar membrane, no gene assigned.
- phosphatidyl-L-serine (1-18:0, 2-18:1) [vacuolar membrane] => phosphatidyl-L-serine (1-18:0, 2-18:1) [endoplasmic reticulum membrane]. phosphatidyl-L-serine (1-18:0, 2-18:1) transport, ER membrane-vacuolar membrane (reversible), no gene assigned.
- phosphatidyl-L-serine (1-18:1, 2-18:1) [endoplasmic reticulum membrane] => phosphatidyl-L-serine (1-18:1, 2-18:1) [vacuolar membrane]. phosphatidyl-L-serine (1-18:1, 2-18:1) transport, ER membrane-vacuolar membrane, no gene assigned.
- phosphatidyl-L-serine (1-18:1, 2-18:1) [vacuolar membrane] => phosphatidyl-L-serine (1-18:1, 2-18:1) [endoplasmic reticulum membrane]. phosphatidyl-L-serine (1-18:1, 2-18:1) transport, ER membrane-vacuolar membrane (reversible), no gene assigned.
- phosphatidylethanolamine (1-16:0, 2-16:1) [vacuolar membrane] => phosphatidylethanolamine (1-16:0, 2-16:1) [endoplasmic reticulum membrane]. phosphatidylethanolamine (1-16:0, 2-16:1) transport, vacuolar membrane-ER membrane, no gene assigned.
- phosphatidylethanolamine (1-16:0, 2-16:1) [endoplasmic reticulum membrane] => phosphatidylethanolamine (1-16:0, 2-16:1) [vacuolar membrane]. phosphatidylethanolamine (1-16:0, 2-16:1) transport, vacuolar membrane-ER membrane (reversible), no gene assigned.
- phosphatidylethanolamine (1-16:1, 2-16:1) [vacuolar membrane] => phosphatidylethanolamine (1-16:1, 2-16:1) [endoplasmic reticulum membrane]. phosphatidylethanolamine (1-16:1, 2-16:1) transport, vacuolar membrane-ER membrane, no gene assigned.
- phosphatidylethanolamine (1-16:1, 2-16:1) [endoplasmic reticulum membrane] => phosphatidylethanolamine (1-16:1, 2-16:1) [vacuolar membrane]. phosphatidylethanolamine (1-16:1, 2-16:1) transport, vacuolar membrane-ER membrane (reversible), no gene assigned.
- phosphatidylethanolamine (1-18:0, 2-16:1) [vacuolar membrane] => phosphatidylethanolamine (1-18:0, 2-16:1) [endoplasmic reticulum membrane]. phosphatidylethanolamine (1-18:0, 2-16:1) transport, vacuolar membrane-ER membrane, no gene assigned.
- phosphatidylethanolamine (1-18:0, 2-16:1) [endoplasmic reticulum membrane] => phosphatidylethanolamine (1-18:0, 2-16:1) [vacuolar membrane]. phosphatidylethanolamine (1-18:0, 2-16:1) transport, vacuolar membrane-ER membrane (reversible), no gene assigned.
- phosphatidylethanolamine (1-18:1, 2-16:1) [vacuolar membrane] => phosphatidylethanolamine (1-18:1, 2-16:1) [endoplasmic reticulum membrane]. phosphatidylethanolamine (1-18:1, 2-16:1) transport, vacuolar membrane-ER membrane, no gene assigned.
- phosphatidylethanolamine (1-18:1, 2-16:1) [endoplasmic reticulum membrane] => phosphatidylethanolamine (1-18:1, 2-16:1) [vacuolar membrane]. phosphatidylethanolamine (1-18:1, 2-16:1) transport, vacuolar membrane-ER membrane (reversible), no gene assigned.
- phosphatidylethanolamine (1-16:0, 2-18:1) [vacuolar membrane] => phosphatidylethanolamine (1-16:0, 2-18:1) [endoplasmic reticulum membrane]. phosphatidylethanolamine (1-16:0, 2-18:1) transport, vacuolar membrane-ER membrane, no gene assigned.
- phosphatidylethanolamine (1-16:0, 2-18:1) [endoplasmic reticulum membrane] => phosphatidylethanolamine (1-16:0, 2-18:1) [vacuolar membrane]. phosphatidylethanolamine (1-16:0, 2-18:1) transport, vacuolar membrane-ER membrane (reversible), no gene assigned.
- phosphatidylethanolamine (1-16:1, 2-18:1) [vacuolar membrane] => phosphatidylethanolamine (1-16:1, 2-18:1) [endoplasmic reticulum membrane]. phosphatidylethanolamine (1-16:1, 2-18:1) transport, vacuolar membrane-ER membrane, no gene assigned.
- phosphatidylethanolamine (1-16:1, 2-18:1) [endoplasmic reticulum membrane] => phosphatidylethanolamine (1-16:1, 2-18:1) [vacuolar membrane]. phosphatidylethanolamine (1-16:1, 2-18:1) transport, vacuolar membrane-ER membrane (reversible), no gene assigned.
- phosphatidylethanolamine (1-18:0, 2-18:1) [vacuolar membrane] => phosphatidylethanolamine (1-18:0, 2-18:1) [endoplasmic reticulum membrane]. phosphatidylethanolamine (1-18:0, 2-18:1) transport, vacuolar membrane-ER membrane, no gene assigned.
- phosphatidylethanolamine (1-18:0, 2-18:1) [endoplasmic reticulum membrane] => phosphatidylethanolamine (1-18:0, 2-18:1) [vacuolar membrane]. phosphatidylethanolamine (1-18:0, 2-18:1) transport, vacuolar membrane-ER membrane (reversible), no gene assigned.
- phosphatidylethanolamine (1-18:1, 2-18:1) [vacuolar membrane] => phosphatidylethanolamine (1-18:1, 2-18:1) [endoplasmic reticulum membrane]. phosphatidylethanolamine (1-18:1, 2-18:1) transport, vacuolar membrane-ER membrane, no gene assigned.
- phosphatidylethanolamine (1-18:1, 2-18:1) [endoplasmic reticulum membrane] => phosphatidylethanolamine (1-18:1, 2-18:1) [vacuolar membrane]. phosphatidylethanolamine (1-18:1, 2-18:1) transport, vacuolar membrane-ER membrane (reversible), no gene assigned.
- 1-phosphatidyl-1D-myo-inositol 3-phosphate (1-16:0, 2-16:1) [vacuolar membrane] => 1-phosphatidyl-1D-myo-inositol 3-phosphate (1-16:0, 2-16:1) [endoplasmic reticulum membrane]. 1-phosphatidyl-1D-myo-inositol 3-phosphate (1-16:0, 2-16:1) transport, vacuolar membrane-ER membrane, no gene assigned.
- 1-phosphatidyl-1D-myo-inositol 3-phosphate (1-16:0, 2-16:1) [endoplasmic reticulum membrane] => 1-phosphatidyl-1D-myo-inositol 3-phosphate (1-16:0, 2-16:1) [vacuolar membrane]. 1-phosphatidyl-1D-myo-inositol 3-phosphate (1-16:0, 2-16:1) transport, vacuolar membrane-ER membrane (reversible), no gene assigned.
- 1-phosphatidyl-1D-myo-inositol 3-phosphate (1-16:1, 2-16:1) [vacuolar membrane] => 1-phosphatidyl-1D-myo-inositol 3-phosphate (1-16:1, 2-16:1) [endoplasmic reticulum membrane]. 1-phosphatidyl-1D-myo-inositol 3-phosphate (1-16:1, 2-16:1) transport, vacuolar membrane-ER membrane, no gene assigned.
- 1-phosphatidyl-1D-myo-inositol 3-phosphate (1-16:1, 2-16:1) [endoplasmic reticulum membrane] => 1-phosphatidyl-1D-myo-inositol 3-phosphate (1-16:1, 2-16:1) [vacuolar membrane]. 1-phosphatidyl-1D-myo-inositol 3-phosphate (1-16:1, 2-16:1) transport, vacuolar membrane-ER membrane (reversible), no gene assigned.
- 1-phosphatidyl-1D-myo-inositol 3-phosphate (1-18:0, 2-16:1) [vacuolar membrane] => 1-phosphatidyl-1D-myo-inositol 3-phosphate (1-18:0, 2-16:1) [endoplasmic reticulum membrane]. 1-phosphatidyl-1D-myo-inositol 3-phosphate (1-18:0, 2-16:1) transport, vacuolar membrane-ER membrane, no gene assigned.
- 1-phosphatidyl-1D-myo-inositol 3-phosphate (1-18:0, 2-16:1) [endoplasmic reticulum membrane] => 1-phosphatidyl-1D-myo-inositol 3-phosphate (1-18:0, 2-16:1) [vacuolar membrane]. 1-phosphatidyl-1D-myo-inositol 3-phosphate (1-18:0, 2-16:1) transport, vacuolar membrane-ER membrane (reversible), no gene assigned.
- 1-phosphatidyl-1D-myo-inositol 3-phosphate (1-18:1, 2-16:1) [vacuolar membrane] => 1-phosphatidyl-1D-myo-inositol 3-phosphate (1-18:1, 2-16:1) [endoplasmic reticulum membrane]. 1-phosphatidyl-1D-myo-inositol 3-phosphate (1-18:1, 2-16:1) transport, vacuolar membrane-ER membrane, no gene assigned.
- 1-phosphatidyl-1D-myo-inositol 3-phosphate (1-18:1, 2-16:1) [endoplasmic reticulum membrane] => 1-phosphatidyl-1D-myo-inositol 3-phosphate (1-18:1, 2-16:1) [vacuolar membrane]. 1-phosphatidyl-1D-myo-inositol 3-phosphate (1-18:1, 2-16:1) transport, vacuolar membrane-ER membrane (reversible), no gene assigned.
- 1-phosphatidyl-1D-myo-inositol 3-phosphate (1-16:0, 2-18:1) [vacuolar membrane] => 1-phosphatidyl-1D-myo-inositol 3-phosphate (1-16:0, 2-18:1) [endoplasmic reticulum membrane]. 1-phosphatidyl-1D-myo-inositol 3-phosphate (1-16:0, 2-18:1) transport, vacuolar membrane-ER membrane, no gene assigned.
- 1-phosphatidyl-1D-myo-inositol 3-phosphate (1-16:0, 2-18:1) [endoplasmic reticulum membrane] => 1-phosphatidyl-1D-myo-inositol 3-phosphate (1-16:0, 2-18:1) [vacuolar membrane]. 1-phosphatidyl-1D-myo-inositol 3-phosphate (1-16:0, 2-18:1) transport, vacuolar membrane-ER membrane (reversible), no gene assigned.
- 1-phosphatidyl-1D-myo-inositol 3-phosphate (1-16:1, 2-18:1) [vacuolar membrane] => 1-phosphatidyl-1D-myo-inositol 3-phosphate (1-16:1, 2-18:1) [endoplasmic reticulum membrane]. 1-phosphatidyl-1D-myo-inositol 3-phosphate (1-16:1, 2-18:1) transport, vacuolar membrane-ER membrane, no gene assigned.
- 1-phosphatidyl-1D-myo-inositol 3-phosphate (1-16:1, 2-18:1) [endoplasmic reticulum membrane] => 1-phosphatidyl-1D-myo-inositol 3-phosphate (1-16:1, 2-18:1) [vacuolar membrane]. 1-phosphatidyl-1D-myo-inositol 3-phosphate (1-16:1, 2-18:1) transport, vacuolar membrane-ER membrane (reversible), no gene assigned.
- 1-phosphatidyl-1D-myo-inositol 3-phosphate (1-18:0, 2-18:1) [vacuolar membrane] => 1-phosphatidyl-1D-myo-inositol 3-phosphate (1-18:0, 2-18:1) [endoplasmic reticulum membrane]. 1-phosphatidyl-1D-myo-inositol 3-phosphate (1-18:0, 2-18:1) transport, vacuolar membrane-ER membrane, no gene assigned.
- 1-phosphatidyl-1D-myo-inositol 3-phosphate (1-18:0, 2-18:1) [endoplasmic reticulum membrane] => 1-phosphatidyl-1D-myo-inositol 3-phosphate (1-18:0, 2-18:1) [vacuolar membrane]. 1-phosphatidyl-1D-myo-inositol 3-phosphate (1-18:0, 2-18:1) transport, vacuolar membrane-ER membrane (reversible), no gene assigned.
- 1-phosphatidyl-1D-myo-inositol 3-phosphate (1-18:1, 2-18:1) [vacuolar membrane] => 1-phosphatidyl-1D-myo-inositol 3-phosphate (1-18:1, 2-18:1) [endoplasmic reticulum membrane]. 1-phosphatidyl-1D-myo-inositol 3-phosphate (1-18:1, 2-18:1) transport, vacuolar membrane-ER membrane, no gene assigned.
- 1-phosphatidyl-1D-myo-inositol 3-phosphate (1-18:1, 2-18:1) [endoplasmic reticulum membrane] => 1-phosphatidyl-1D-myo-inositol 3-phosphate (1-18:1, 2-18:1) [vacuolar membrane]. 1-phosphatidyl-1D-myo-inositol 3-phosphate (1-18:1, 2-18:1) transport, vacuolar membrane-ER membrane (reversible), no gene assigned.

Subsystem: Transport [erm, vm]